Peptidoglycan biosynthesis in Bacteroides caccae
Subsystem of 47678.1147 (emmamglass/PATHGENN), a genome-scale metabolic model of Bacteroides caccae. It holds 6 reactions and 9 genes.
The model file names no subsystems; reactions are grouped by the subsystem or pathway that their identifiers have in BiGG, VMH, KEGG or MetaCyc, so a group may be only a fragment of its pathway.
Gene identifiers with a prefix, such as net:Neut_0908, appear to be sequence matches in KEGG and can belong to other species.

- UDP-N-acetylmuramoyl-L-alanyl-D-glutamyl-L-lysine + ATP + Ala-Ala ⇌ UDP-N-acetylmuramoyl-L-alanyl-D-glutamyl-L-lysyl-D-alanyl-D-alanine + ADP + Phosphate + H+ in the cytosol. Udp-N-Acetylmuramoyl-L-Alanyl-D-Glutamyl-L-Lysine:Alanyl-D-Alanine Ligase (Adp-Forming) (EC 6.3.2.10), encoded by net:Neut_0908 or mmc:Mmcs_4665 or hmo:HM1_1592 or bcac:CGC64_05245.
- Bactoprenyl diphosphate + H2O → Phosphate + 2 H+ + Undecaprenylphosphate in the cytosol. Undecaprenyl-diphosphate phosphohydrolase (EC 3.6.1.27), encoded by bcac:CGC64_03665 or bcac:CGC64_17185.
- UDPMurAc(oyl-L-Ala-D-gamma-Glu-L-Lys-D-Ala-D-Ala) + Undecaprenylphosphate ⇌ MurAc(oyl-L-Ala-D-gamma-Glu-L-Lys-D-Ala-D-Ala)-diphospho- undecaprenol + UMP in the cytosol. Udpmurac(Oyl-L-Ala-D-Gamma-Glu-L-Lys-D-Ala-D-Ala):Undecaprenyl-Phosphate Phospho-N-Acetylmuramoyl-Pentapeptide-Transferase (EC 2.7.8.13), encoded by bcac:CGC64_04865.
- UDP-N-acetylmuramoyl-L-alanyl-D-glutamyl-6-carboxy-L-lysyl-D-alanyl- D-alanine + Undecaprenylphosphate ⇌ Undecaprenyl-diphospho-N-acetylmuramoyl-L-alanyl-D-glutamyl-meso-2-6-diaminopimeloyl-D-alanyl-D-alanine + UMP in the cytosol. Udp-N-Acetylmuramoyl-L-Alanyl-Gamma-D-Glutamyl-Meso-2,6-Diaminopimeloyl-D-Alanyl-D-Alanine:Undecaprenyl-Phosphate Phospho-N-Acetylmuramoyl-Pentapeptide-Transferase (EC 2.7.8.13), encoded by bcac:CGC64_04865.
- Undecaprenyl-diphospho-N-acetylmuramoyl-L-alanyl-D-glutamyl-meso-2-6-diaminopimeloyl-D-alanyl-D-alanine + UDP-N-acetylglucosamine ⇌ Undecaprenyl-diphospho-N-acetylmuramoyl--N-acetylglucosamine-L-ala-D-glu-meso-2-6-diaminopimeloyl-D-ala-D-ala + UDP in the cytosol. Udp-N-Acetyl-D-Glucosamine:Undecaprenyl-Diphospho-N-Acetylmuramoyl-L-Alanyl-Gamma-D-Glutamyl-Meso-2,6-Diaminopimeloyl-D-Alanyl-D-Alanine 4-Beta-N-Acetylglucosaminlytransferase (EC 2.4.1.227), encoded by lxy:O159_16300 or bcac:CGC64_04850.
- UDP-N-acetylglucosamine + MurAc(oyl-L-Ala-D-gamma-Glu-L-Lys-D-Ala-D-Ala)-diphospho- undecaprenol ⇌ Undecaprenyl-diphospho-N-acetylmuramoyl-(N-acetylglucosamine)-L-alanyl-gamma-D-glutamyl-L-lysyl-D-alanyl-D-alanine + UDP in the cytosol. Udp-N-Acetyl-D-Glucosamine:N-Acetyl-Alpha-D-Muramyl(Oyl-L-Ala-Gamma-D-Glu-L-Lys-D-Ala-D-Ala)-Diphosphoundecaprenol 4-Beta-N-Acetylglucosaminlytransferase (EC 2.4.1.227), encoded by lxy:O159_16300 or bcac:CGC64_04850.